One subsystem of AGORA2 Escherichia coli KTE196, a genome-scale metabolic model of Escherichia coli KTE196, version 2.01: 24 reactions and 22 genes.

1. S-Adenosyl-L-methionine:zymosterol C-methyltransferase
   S-Adenosyl-L-methionine + zymosterol <-> S-Adenosyl-L-homocysteine + Fecosterol + H+  (cytosol)
   Genes: WP_000816232.1 or A153_RS04795

2. S-Adenosyl-L-methionine: Cycloartenol Methyltransferase
   S-Adenosyl-L-methionine + Cycloartenol <-> 24-Methylenecycloartanol + S-Adenosyl-L-homocysteine + H+  (cytosol)
   Genes: A153_RS04795 or WP_000816232.1

3. S-Adenosyl-L-methionine:cytochrome-c-L-lysine N6-methyltransferase
   Protein N6,N6-dimethyl-L-lysine + S-Adenosyl-L-methionine <-> Protein N6,N6,N6-trimethyl-L-lysine + S-Adenosyl-L-homocysteine  (cytosol)
   Genes: A153_RS07495

4. S-Adenosyl-L-methionine:calmodulin-L-lysine N6-methyltransferase
   S-Adenosyl-L-methionine + Calmodulin L-lysine <-> S-Adenosyl-L-homocysteine + Calmodulin N6-methyl-L-lysine + H+  (cytosol)
   Genes: A153_RS07495

5. S-adenosyl-L-methionine:16-methoxy-2,3-dihydro-3-hydroxytabersonine N-methyltransferase
   16-Methoxy-2,3-dihydro-3-hydroxytabersonine + S-Adenosyl-L-methionine <-> S-Adenosyl-L-homocysteine + Deacetoxyvindoline + H+  (cytosol)
   Genes: A153_RS18130 or WP_001612352.1

6. S-Adenosyl-L-methionine:5,7,4-trihydroxyflavone 4-O-methyltransferase
   S-Adenosyl-L-methionine + Apigenin <-> Acacetin + S-Adenosyl-L-homocysteine + H+  (cytosol)
   Genes: WP_000098896.1 or A153_RS10345

7. malonyl-CoA:4-coumaroyl-CoA malonyltransferase (cyclizing, reducing)
   4-coumaroyl-CoA(4-) + 4 H+ + 3 Malonyl-CoA + NADPH <-> 3 CO2 + 4 CoA + H2O + Isoliquiritigenin + NADP+  (cytosol)
   Genes: WP_001612967.1

8. hydroxycinnamoyl-CoA:anthocyanidin 3,5-diglucoside 5-O-glucoside-6-O-hydroxycinnamoyltransferase
   Caffeoyl-CoA + Pelargonidin 3,5-di-beta-D-glucoside <-> CoA + H+ + Pelargonidin 3-glucoside 5-caffeoylglucoside  (cytosol)
   Genes: A153_RS00160

9. hydroxycinnamoyl-CoA:anthocyanidin 3,5-diglucoside 5-O-glucoside-6-O-hydroxycinnamoyltransferase
   Caffeoyl-CoA + Delphinidin 3,5-diglucoside <-> CoA + Delphinidin 3-glucoside 5-caffoyl-glucoside + H+  (cytosol)
   Genes: A153_RS00160

10. hydroxycinnamoyl-CoA:anthocyanidin 3,5-diglucoside 5-O-glucoside-6-O-hydroxycinnamoyltransferase
   4-coumaroyl-CoA(4-) + Pelargonidin 3,5-di-beta-D-glucoside <-> Pelargonidin 3-O-beta-D-glucoside 5-O-(6-coumaroyl-beta-D-glucoside) + CoA  (cytosol)
   Genes: A153_RS00160

11. hydroxycinnamoyl-CoA:anthocyanidin 3,5-diglucoside 5-O-glucoside-6-O-hydroxycinnamoyltransferase
   4-coumaroyl-CoA(4-) + Delphinidin 3,5-diglucoside <-> Delphinidin 3-O-beta-D-glucoside 5-O-(6-coumaroyl-beta-D-glucoside) + CoA  (cytosol)
   Genes: A153_RS00160

12. hydroxycinnamoyl-CoA:anthocyanidin 3,5-diglucoside 5-O-glucoside-6-O-hydroxycinnamoyltransferase
   Caffeoyl-CoA + Cyanin <-> Cyanidin 3-glucoside 5-caffeoylglucoside + CoA + H+  (cytosol)
   Genes: A153_RS00160

13. hydroxycinnamoyl-CoA:anthocyanidin 3,5-diglucoside 5-O-glucoside-6-O-hydroxycinnamoyltransferase
   4-coumaroyl-CoA(4-) + Cyanin <-> Cyanidin 3-O-beta-D-glucoside 5-O-(6-coumaroyl-beta-D-glucoside) + CoA  (cytosol)
   Genes: A153_RS00160

14. Kievitone-hydrate hydro-lyase
   Kievitone hydrate <-> H2O + Kievitone  (cytosol)
   Genes: A153_RS12490

15. 4-Methylumbelliferyl-acetate acylhydrolase
   4-Methylumbelliferyl acetate + H2O <-> Acetate + H+ + Hymecromone  (cytosol)
   Genes: WP_001612531.1 or A153_RS16510

16. Malonyl-CoA:anthranilate N-malonyltransferase
   anthranilate + Malonyl-CoA <-> CoA + N-Malonylanthranilate  (cytosol)
   Genes: A153_RS17980 or WP_001186656.1

17. (R)-mandelate:NAD+ 2-oxidoreductase
   NAD+ + (R)-Mandelate <-> Benzoylformate + H+ + NADH  (cytosol)
   Genes: A153_RS01835 or WP_000799956.1 or WP_001289165.1

18. quercetin:oxygen 2,3-oxidoreductase (decyclizing)
   O2 + Quercetin <-> 2-Protocatechoylphloroglucinolcarboxylate + carbon monoxide  (cytosol)
   Genes: WP_000639811.1

19. (R)-(+)-Citronellal:NAD+ Oxidoreductase
   H2O + NAD+ + (R)-(+)-Citronellal <-> Citronellate + 2 H+ + NADH  (cytosol)
   Genes: A153_RS01835 or WP_000799956.1 or WP_001289165.1

20. (S)-(-)-Citronellal:NAD+ Oxidoreductase
   H2O + NAD+ + (S)-3,7-Dimethyloct-6-enal <-> Citronellate + 2 H+ + NADH  (cytosol)
   Genes: A153_RS01835 or WP_001289165.1 or WP_000799956.1

21. thiomorpholine-3-carboxylate:NADP+ 5,6-oxidoreductase
   NADP+ + Thiomorpholine 3-carboxylate <-> 3,4-Dehydrothiomorpholine-3-carboxylate + H+ + NADPH  (cytosol)
   Genes: WP_001028095.1 or A153_RS14335

22. thiomorpholine-3-carboxylate:NAD+ 5,6-oxidoreductase
   NAD+ + Thiomorpholine 3-carboxylate <-> 3,4-Dehydrothiomorpholine-3-carboxylate + H+ + NADH  (cytosol)
   Genes: WP_001028095.1 or A153_RS14335

23. violaxanthin-neoxanthin isomerase (epoxide-opening)
   Violaxanthin <-> Neoxanthin  (cytosol)
   Genes: A153_RS18805 or A153_RS15260

24. violaxanthin-neoxanthin isomerase (epoxide-opening)
   9-cis-Neoxanthin <-> 9-cis-Violaxanthin  (cytosol)
   Genes: A153_RS15260 or A153_RS18805

Subsystem: Flavonoid, isoflavonoid, and polyphenol metabolism